Lysine degradation in an organism or community that the file does not name
Subsystem of Pseudomonas_SEED_model (YongNie-PKU/GSMM-models), a genome-scale metabolic model of an organism or community that the file does not name. It holds 13 reactions and 13 genes.
The model file names no subsystems; reactions are grouped by the subsystem or pathway that their identifiers have in BiGG, VMH, KEGG or MetaCyc, so a group may be only a fragment of its pathway.

- L-3-Aminobutyryl-CoA <-> NH3 + H+ + Crotonyl-CoA in the cytosol_0. L-3-Aminobutyryl-CoA ammonia-lyase (EC 4.3.1.14), encoded by ENSB:A7pptaawhZC221V.
- NADH + H+ + Crotonyl-CoA -> NAD + Butyryl-CoA in the cytosol_0. Butanoyl-CoA:(acceptor) 2,3-oxidoreductase (EC 1.3.1.44, 1.3.8.1), encoded by ENSB:nor5tumYv0u3dvG or ENSB:0m61Ii_1JDaLjw1.
- 2-Oxo-6-aminocaproate -> H2O + H+ + delta1-Piperideine-2-carboxylate in the cytosol_0. 6-Amino-2-oxohexanoate cyclation, encoded by unknown gene.
- O2 + L-Pipecolate -> H2O2 + H+ + delta1-Piperideine-6-L-carboxylate in the cytosol_0. L-Pipecolate:oxygen 1,6-oxidoreductase (EC 1.5.3.7), encoded by ENSB:jScr8b_SDts2zfl.
- S-Adenosyl-L-methionine + Protein lysine <-> S-Adenosyl-homocysteine + H+ + Protein N6-methyl-L-lysine in the cytosol_0. rxn06515 (EC 2.1.1.43, 2.1.1.59, 2.1.1.60), encoded by ENSB:mb-gxhkMChbwH-A.
- S-Adenosyl-L-methionine + Protein N6,N6-dimethyl-L-lysine <-> S-Adenosyl-homocysteine + Protein N6,N6,N6-trimethyl-L-lysine in the cytosol_0. S-Adenosyl-L-methionine:cytochrome-c-L-lysine N6-methyltransferase (EC 2.1.1.43, 2.1.1.59, 2.1.1.60), encoded by ENSB:mb-gxhkMChbwH-A.
- S-Adenosyl-L-methionine + Protein N6-methyl-L-lysine <-> S-Adenosyl-homocysteine + H+ + Protein N6,N6-dimethyl-L-lysine in the cytosol_0. S-Adenosyl-L-methionine:cytochrome-c-L-lysine N6-methyltransferase (EC 2.1.1.43, 2.1.1.59, 2.1.1.60), encoded by ENSB:mb-gxhkMChbwH-A.
- H2O + NADP + Lysopine <-> NADPH + Pyruvate + L-Lysine + H+ in the cytosol_0. N2 D 1 carboxylethyl L lysine NADP plus oxidoreductase L lysine forming (EC 1.5.1.16), encoded by ENSB:fMGLiGD2okFMLs6.
- L-Lysine + H+ -> CO2 + Cadaverine in the cytosol_0. L lysine carboxy lyase cadaverine forming (EC 4.1.1.18), encoded by ENSB:v8Ypfhb_FWAcP7E.
- O2 + L-Lysine -> H2O + CO2 + 5-Aminopentanamide in the cytosol_0. L-Lysine:oxygen 2-oxidoreductase (decarboxylating) (EC 1.13.12.2), encoded by ENSB:2OAykMtNbVrYx3S.
- H2O + 5-Aminopentanamide -> NH3 + 5-Aminopentanoate in the cytosol_0. 5-Aminopentanamide amidohydrolase (EC 3.5.1.30), encoded by ENSB:2RKYeS3jW30GGBk or ENSB:2RKYeS3jW30GGBk.
- L-Lysine <-> D-Lysine in the cytosol_0. lysine racemase (EC 5.1.1.5, 5.1.1.9), encoded by ENSB:yBPEF99P5JLSQNC or (ENSB:QgceENKjafeNI6B or ENSB:teMZCOLEpWIQ5A-).
- D-Lysine <-> 2,5-Diaminohexanoate in the cytosol_0. D-2,6-Diaminohexanoic acid 5,6-aminomutase (EC 5.4.3.4), encoded by ENSB:5KVWlWWzRV90V2i.

Genes: ENSB:v8Ypfhb_FWAcP7E, ENSB:A7pptaawhZC221V, ENSB:jScr8b_SDts2zfl, ENSB:nor5tumYv0u3dvG, ENSB:0m61Ii_1JDaLjw1, ENSB:2OAykMtNbVrYx3S, ENSB:mb-gxhkMChbwH-A, ENSB:2RKYeS3jW30GGBk, ENSB:5KVWlWWzRV90V2i, ENSB:yBPEF99P5JLSQNC, ENSB:QgceENKjafeNI6B, ENSB:teMZCOLEpWIQ5A-, ENSB:fMGLiGD2okFMLs6